# De Novo Triacylglycerol Biosynthesis TG(22:0/20:2(11Z,14Z)/16:1(9Z)) (SMP0036210, PW037112)

Organism: Homo sapiens
Category: Metabolic

## Description
A triglyceride (TG, triacylglycerol, TAG, or triacylglyceride) is an ester derived from glycerol and three fatty acids. Triglycerides are the main constituents of body fat in humans and other animals, as well as vegetable fat. They are also present in the blood to enable the bidirectional transference of adipose fat and blood glucose from the liver, and are a major component of human skin oils. (Wikipedia) De novo biosynthesis of triglycerides is also known as the phosphatidic acid pathway, and it is mainly associated with the liver and adipose tissue. All membrane-localized enzymes are coloured dark green in the image. First, dihydroxyacetone phosphate (or glycerone phosphate) from glycolysis is used by the cytosolic enzyme glycerol-3-phosphate dehydrogenase [NAD(+)] to synthesize sn-glycerol 3-phosphate. Second, the mitochondrial outer membrane enzyme glycerol-3-phosphate acyltransferase esterifies an acyl-group to the sn-1 position of sn-glycerol 3-phosphate to form 1-acyl-sn-glycerol 3-phosphate (lysophosphatidic acid or LPA). The next three steps are localized to the endoplasmic reticulum membrane. The enzyme 1-acyl-sn-glycerol-3-phosphate acyltransferase converts LPA into phosphatidic acid (1,2-diacyl-sn-glycerol 3-phosphate) by esterifying an acyl-group to the sn-2 position of the glycerol backbone. Next, magnesium-dependent phosphatidate phosphatase catalyzes the conversion of phosphatidic acid into diacylglycerol. Last, the enzyme diacylglycerol O-acyltransferase synthesizes triacylglycerol from diacylglycerol and a fatty acyl-CoA.

## Reactions and transport
1. NADH + Dihydroxyacetone phosphate + Hydrogen Ion => NAD + Glycerol 3-phosphate; enzyme: Glycerol-3-phosphate dehydrogenase [NAD(+)], cytoplasmic (GPD1)
2. Docosanoyl-CoA + Glycerol 3-phosphate => Coenzyme A + LPA(22:0/0:0); enzyme: Glycerol-3-phosphate acyltransferase 1, mitochondrial (GPAM)
3. Eicosadienoyl-CoA + LPA(22:0/0:0) => Coenzyme A + PA(22:0/20:2(11Z,14Z)); enzyme: 1-acyl-sn-glycerol-3-phosphate acyltransferase alpha (AGPAT1)
4. Water + PA(22:0/20:2(11Z,14Z)) => DG(22:0/20:2(11Z,14Z)/0:0) + Phosphate; enzyme: Phosphatidate phosphatase LPIN1 (LPIN1)
5. DG(22:0/20:2(11Z,14Z)/0:0) + Palmitoleyl-CoA => Coenzyme A + TG(22:0/20:2(11Z,14Z)/16:1(9Z)); enzyme: Diacylglycerol O-acyltransferase 1 (DGAT1)

## Linked pathways
Glycolysis via Dihydroxyacetone phosphate

## Proteins
Glycerol-3-phosphate acyltransferase 1, mitochondrial (GPAM, Q9HCL2); Glycerol-3-phosphate dehydrogenase [NAD(+)], cytoplasmic (GPD1, P21695); 1-acyl-sn-glycerol-3-phosphate acyltransferase alpha (AGPAT1, Q99943); Diacylglycerol O-acyltransferase 1 (DGAT1, O75907); Phosphatidate phosphatase LPIN1 (LPIN1, Q14693)

## Metabolites
Coenzyme A; DG(22:0/20:2(11Z,14Z)/0:0); Dihydroxyacetone phosphate; Docosanoyl-CoA; Eicosadienoyl-CoA; Glycerol 3-phosphate; Hydrogen Ion; LPA(22:0/0:0); NAD; NADH; PA(22:0/20:2(11Z,14Z)); Palmitoleyl-CoA; Phosphate; TG(22:0/20:2(11Z,14Z)/16:1(9Z)); Water

## References
PMID 18238778, PMID 21873652, PMID 16214399, PMID 8944226, PMID 24549054, PMID 7772607, PMID 14702039, PMID 17974005